One subsystem of Path2Models BMID000000141056, a genome-scale metabolic model of Xylella fastidiosa (strain Temecula1 / ATCC 700964): 2 reactions and 2 genes.
The model assigns no subsystems; reactions are grouped by the KEGG pathway of their KEGG reaction, so a group may be only a fragment of its pathway. Arrows are two-way because the pipeline did not curate directions.

reaction | equation | compartment | EC | gene rule | PMID
alpha-Pinene dehydrogenase | H2O + Myrtenol + an oxidized electron acceptor ⇌ AH2 + dioxygen + alpha-pinene | intracellular | 1.14.-.- | PD1688 or PD1704 | -
alpha-Pinene monooxygenase | H2O + pinocarveol ⇌ 2 H(+) + dioxygen + alpha-pinene + 2 e(-) | intracellular | 1.14.-.- | PD1688 or PD1704 | -

Genes: PD1688, PD1704

Subsystem: Limonene and pinene degradation